Mus musculus (BaloniLab/iMiceBrain): Folate metabolism
Organism: Mus musculus
59 reactions and 14 genes.

- H2O + 10-Formyltetrahydrofolate-[Glu](7) -> L-Glutamate + 10-Formyltetrahydrofolate-[Glu](6) in the extracellular. Gamma-glutamyl hydrolase (10FTHF7GLU), extracellular, encoded by Ggh.
- H2O + 10-Formyltetrahydrofolate-[Glu](6) -> L-Glutamate + 10-Formyltetrahydrofolate-[Glu](5) in the extracellular. Gamma-glutamyl hydrolase (10FTHF6GLU), extracellular, encoded by Ggh.
- 4 H2O + 10-Formyltetrahydrofolate-[Glu](5) -> 4 L-Glutamate + 10-Formyltetrahydrofolate in the extracellular. Gamma-glutamyl hydrolase (10FTHF5GLU), extracellular, encoded by Ggh.
- 10-Formyltetrahydrofolate-[Glu](7) + H2O -> 10-Formyltetrahydrofolate-[Glu](6) + L-Glutamate in the lysosome. Gamma-glutamyl hydrolase (10FTHF7GLU), lysosomal, encoded by Ggh.
- 10-Formyltetrahydrofolate-[Glu](6) + H2O -> 10-Formyltetrahydrofolate-[Glu](5) + L-Glutamate in the lysosome. Gamma-glutamyl hydrolase (10FTHF6GLU), lysosomal, encoded by Ggh.
- 10-Formyltetrahydrofolate-[Glu](5) + 4 H2O -> 10-Formyltetrahydrofolate + 4 L-Glutamate in the lysosome. Gamma-glutamyl hydrolase (10FTHF5GLU), lysosomal, encoded by Ggh.
- H2O + Heptaglutamyl Folate (Dhf) -> L-Glutamate + Hexaglutamyl Folate (Dhf) in the extracellular. Gamma-glutamyl hydrolase (7DHF), extracellular, encoded by Ggh.
- H2O + Hexaglutamyl Folate (Dhf) -> L-Glutamate + Pentaglutamyl Folate (Dhf) in the extracellular. Gamma-glutamyl hydrolase (6DHF), extracellular, encoded by Ggh.
- 4 H2O + Pentaglutamyl Folate (Dhf) -> 4 L-Glutamate + 7,8-Dihydrofolate in the extracellular. Gamma-glutamyl hydrolase (5DHF), extracellular, encoded by Ggh.
- Heptaglutamyl Folate (Dhf) + H2O -> Hexaglutamyl Folate (Dhf) + L-Glutamate in the lysosome. Gamma-glutamyl hydrolase (7DHF), lysosomal, encoded by Ggh.
- Hexaglutamyl Folate (Dhf) + H2O -> Pentaglutamyl Folate (Dhf) + L-Glutamate in the lysosome. Gamma-glutamyl hydrolase (6DHF), lysosomal, encoded by Ggh.
- Pentaglutamyl Folate (Dhf) + 4 H2O -> 7,8-Dihydrofolate + 4 L-Glutamate in the lysosome. Gamma-glutamyl hydrolase (5DHF), lysosomal, encoded by Ggh.
- H2O + Heptaglutamyl Folate (Thf) -> L-Glutamate + Hexaglutamyl Folate (Thf) in the extracellular. Gamma-glutamyl hydrolase (7THF), extracellular, encoded by Ggh.
- H2O + Hexaglutamyl Folate (Thf) -> L-Glutamate + Pentaglutamyl Folate (Thf) in the extracellular. Gamma-glutamyl hydrolase (6THF), extracellular, encoded by Ggh.
- 4 H2O + Pentaglutamyl Folate (Thf) -> 4 L-Glutamate + 5,6,7,8-Tetrahydrofolate in the extracellular. Gamma-glutamyl hydrolase (5THF), extracellular, encoded by Ggh.
- Heptaglutamyl Folate (Thf) + H2O -> Hexaglutamyl Folate (Thf) + L-Glutamate in the lysosome. Gamma-glutamyl hydrolase (7THF), lysosomal, encoded by Ggh.
- Hexaglutamyl Folate (Thf) + H2O -> Pentaglutamyl Folate (Thf) + L-Glutamate in the lysosome. Gamma-glutamyl hydrolase (6THF), lysosomal, encoded by Ggh.
- Pentaglutamyl Folate (Thf) + 4 H2O -> 4 L-Glutamate + 5,6,7,8-Tetrahydrofolate in the lysosome. Gamma-glutamyl hydrolase (5THF), lysosomal, encoded by Ggh.
- NAD+ + 5,10-Methylenetetrahydrofolate <-> NADH + 5,10-Methenyltetrahydrofolate in the mitochondrion. Methylenetetrahydrofolate dehydrogenase (NAD), mitochondrial (EC 1.5.1.15), encoded by Mthfd2.
- H2O + 5,10-Methenyltetrahydrofolate <-> 10-Formyltetrahydrofolate + H+ in the mitochondrion. Methenyltetrahydrifikate cyclohydrolase  mitochondrial (EC 1.5.1.15, 3.5.4.9), encoded by Mthfd1l or Mthfd2.
- 10-Formyltetrahydrofolate + 4 L-Glutamate + ATP -> 10-Formyltetrahydrofolate-[Glu](5) + H+ + 3 H2O + ADP + Orthophosphate in the mitochondrion. Folylpolyglutamate Synthetase (10Fthf), Mitochondrial, encoded by Fpgs.
- 10-Formyltetrahydrofolate-[Glu](5) + L-Glutamate + ATP -> 10-Formyltetrahydrofolate-[Glu](6) + H+ + ADP + Orthophosphate in the mitochondrion. Folylpolyglutamate synthetase (10fthf), mitochondrial, encoded by Fpgs.
- 10-Formyltetrahydrofolate-[Glu](6) + L-Glutamate + ATP -> 10-Formyltetrahydrofolate-[Glu](7) + H+ + ADP + Orthophosphate in the mitochondrion. Folylpolyglutamate synthetase (10fthf), mitochondrial, encoded by Fpgs.
- NADP+ + 5,10-Methylenetetrahydrofolate <-> NADPH + 5,10-Methenyltetrahydrofolate in the mitochondrion. Methylenetetrahydrofolate dehydrogenase  NADP   mitochondrial (EC 1.5.1.5), encoded by Mthfd1l or Mthfd2 or Mthfd1.
- H2O + 5,10-Methenyltetrahydrofolate -> H+ + 5-Formyltetrahydrofolate in the mitochondrion. Tetrahydrofolate aminomethyltransferase  mitochondrial (EC 2.1.2.10), encoded by Amt.
- ATP + 5-Formyltetrahydrofolate -> ADP + Orthophosphate + 5,10-Methenyltetrahydrofolate in the mitochondrion. 5 formethyltetrahydrofolate cyclo ligase  mitochondrial (EC 6.3.3.2), encoded by Mthfs or Mthfsl.
- NADPH + Folate -> NADP+ + 7,8-Dihydrofolate in the mitochondrion. Dihydrofolate:NADP+ oxidoreductase One carbon pool by folate / Folate biosynthesis EC:1.5.1.3, encoded by Dhfr.
- 4 L-Glutamate + ATP + 7,8-Dihydrofolate -> H+ + 3 H2O + ADP + Orthophosphate + Pentaglutamyl Folate (Dhf) in the mitochondrion. Folylpolyglutamate Synthetase (Dhf), Mitochondrial, encoded by Fpgs.
- L-Glutamate + ATP + Pentaglutamyl Folate (Dhf) -> H+ + Hexaglutamyl Folate (Dhf) + ADP + Orthophosphate in the mitochondrion. Folylpolyglutamate  synthetase (DHF), mitochondrial, encoded by Fpgs.
- L-Glutamate + Hexaglutamyl Folate (Dhf) + ATP -> H+ + Heptaglutamyl Folate (Dhf) + ADP + Orthophosphate in the mitochondrion. Folylpolyglutamate synthetase (DHF), mitochondrial, encoded by Fpgs.
- H+ + NADPH + 7,8-Dihydrofolate -> NADP+ + 5,6,7,8-Tetrahydrofolate in the mitochondrion. Dihydrofolate reductase  mitochondrial (EC 1.5.1.3), encoded by Dhfr.
- 4 L-Glutamate + ATP + 5,6,7,8-Tetrahydrofolate -> H+ + 3 H2O + Pentaglutamyl Folate (Thf) + ADP + Orthophosphate in the mitochondrion. Folylpolyglutamate Synthetase, Mitochondrial, encoded by Fpgs.
- L-Glutamate + Pentaglutamyl Folate (Thf) + ATP -> H+ + Hexaglutamyl Folate (Thf) + ADP + Orthophosphate in the mitochondrion. Folylpolyglutamate synthetase, mitochondrial, encoded by Fpgs.
- L-Glutamate + Hexaglutamyl Folate (Thf) + ATP -> H+ + Heptaglutamyl Folate (Thf) + ADP + Orthophosphate in the mitochondrion. Folylpolyglutamate synthetase, mitochondrial, encoded by Fpgs.
- ATP + Formate + 5,6,7,8-Tetrahydrofolate -> 10-Formyltetrahydrofolate + ADP + Orthophosphate in the mitochondrion. Formate tetrahydrofolate ligase  mitochondrial irreversible (EC 6.3.4.3), encoded by Mthfd1l or Mthfd1.
- 2 H+ + NADPH + 5,10-Methylenetetrahydrofolate -> NADP+ + 5-Methyltetrahydrofolate in the cytoplasm. 5 10 methylenetetrahydrofolatereductase  NADPH (EC 1.5.1.20), encoded by Mthfr.
- 2 H+ + NADH + 5,10-Methylenetetrahydrofolate <-> NAD+ + 5-Methyltetrahydrofolate in the cytoplasm. 5,10-methylenetetrahydrofolate reductase (NADH) (EC 1.5.1.20), encoded by Mthfr.
- ATP + 5-Formyltetrahydrofolate -> ADP + Orthophosphate + 5,10-Methenyltetrahydrofolate in the cytoplasm. 5 formethyltetrahydrofolate cyclo ligase (EC 6.3.3.2), encoded by Mthfs or Mthfsl.
- H2O + 5,10-Methenyltetrahydrofolate <-> 10-Formyltetrahydrofolate + H+ in the cytoplasm. Methenyltetrahydrofolate cyclohydrolase (EC 1.5.1.15, 3.5.4.9), encoded by Mthfd1 or Mthfd2l.
- 10-Formyltetrahydrofolate + H2O + NADP+ -> H+ + NADPH + CO2 + 5,6,7,8-Tetrahydrofolate in the cytoplasm. 10-formyltetrahydrofolate:NADP+ oxidoreductase (EC 1.5.1.6), encoded by Aldh1l1 or Aldh1l2.
- 6 ATP + 6 L-Glutamate + 5,6,7,8-Tetrahydrofolate -> 6 ADP + 6 H+ + 6 Orthophosphate + Heptaglutamyl Folate (Thf) in the cytoplasm. Folylpolyglutamyl Synthetase, encoded by Fpgs.
- 6 H2O + Heptaglutamyl Folate (Thf) -> 6 L-Glutamate + 5,6,7,8-Tetrahydrofolate in the cytoplasm. Gamma-Glutamyl Hydrolase, encoded by Ggh.
- ATP + L-Glutamate + Pentaglutamyl Folate (Thf) -> ADP + H+ + Orthophosphate + Hexaglutamyl Folate (Thf) in the cytoplasm. Folylpolyglutamate synthetase, encoded by Fpgs.
- ATP + L-Glutamate + Hexaglutamyl Folate (Thf) -> ADP + H+ + Orthophosphate + Heptaglutamyl Folate (Thf) in the cytoplasm. Folylpolyglutamate synthetase, encoded by Fpgs.
- ATP + 4 L-Glutamate + 7,8-Dihydrofolate -> 3 H2O + ADP + H+ + Orthophosphate + Pentaglutamyl Folate (Dhf) in the cytoplasm. Folylpolyglutamate Synthetase (Dhf), encoded by Fpgs.
- ATP + L-Glutamate + Pentaglutamyl Folate (Dhf) -> ADP + H+ + Orthophosphate + Hexaglutamyl Folate (Dhf) in the cytoplasm. Folylpolyglutamate  synthetase (DHF), encoded by Fpgs.
- ATP + L-Glutamate + Hexaglutamyl Folate (Dhf) -> ADP + H+ + Orthophosphate + Heptaglutamyl Folate (Dhf) in the cytoplasm. Folylpolyglutamate synthetase (DHF), encoded by Fpgs.
- 10-Formyltetrahydrofolate-[Glu](5) + ATP + L-Glutamate -> 10-Formyltetrahydrofolate-[Glu](6) + ADP + H+ + Orthophosphate in the cytoplasm. Folylpolyglutamate synthetase (10fthf), encoded by Fpgs.
- 10-Formyltetrahydrofolate-[Glu](6) + ATP + L-Glutamate -> 10-Formyltetrahydrofolate-[Glu](7) + ADP + H+ + Orthophosphate in the cytoplasm. Folylpolyglutamate synthetase (10fthf), encoded by Fpgs.
- 10-Formyltetrahydrofolate + ATP + 4 L-Glutamate -> 10-Formyltetrahydrofolate-[Glu](5) + 3 H2O + ADP + H+ + Orthophosphate in the cytoplasm. Folylpolyglutamate Synthetase (10Fthf), encoded by Fpgs.
- ATP + 4 L-Glutamate + 5,6,7,8-Tetrahydrofolate -> 3 H2O + ADP + H+ + Orthophosphate + Pentaglutamyl Folate (Thf) in the cytoplasm. Folylpolyglutamate Synthetase, encoded by Fpgs.
- L-Glutamate + 5-Formyltetrahydrofolate -> 5,6,7,8-Tetrahydrofolate + N-Formimidoyl-L-Glutamate in the cytoplasm. 5-Formyltetrahydrofolate:L-Glutamate N-Formiminotransferase, encoded by Ftcd.
- H+ + NADPH + 7,8-Dihydrofolate <-> NADP+ + 5,6,7,8-Tetrahydrofolate in the cytoplasm. Dihydrofolate reductase (EC 1.5.1.3), encoded by Dhfr.
- ATP + Formate + 5,6,7,8-Tetrahydrofolate -> 10-Formyltetrahydrofolate + ADP + Orthophosphate in the cytoplasm. Formate-tetrahydrofolate ligase (EC 6.3.4.3), encoded by Mthfd1.
- NADP+ + 5,10-Methylenetetrahydrofolate <-> NADPH + 5,10-Methenyltetrahydrofolate in the cytoplasm. Methylenetetrahydrofolate dehydrogenase (NADP) (EC 1.5.1.5), encoded by Mthfd1 or Mthfr.
- NAD+ + 5,10-Methylenetetrahydrofolate <-> NADH + 5,10-Methenyltetrahydrofolate in the cytoplasm. Methylenetetrahydrofolate dehydrogenase  NAD (EC 1.5.1.15), encoded by Mthfd2l or Mthfd2.
- NADPH + Folate -> NADP+ + 7,8-Dihydrofolate in the cytoplasm. Folate reductase (EC 1.5.1.3), encoded by Dhfr.
- H+ + NADH + 7,8-Dihydrofolate -> NAD+ + 5,6,7,8-Tetrahydrofolate in the cytoplasm. Dihydrofolate reductase (NAD+) (EC 1.5.1.3), encoded by Dhfr.
- NAD+ + 7,8-Dihydrofolate <-> NADH + Folate in the cytoplasm. Dihydrofolate:NAD+ oxidoreductase Folate biosynthesis EC:1.5.1.3, encoded by Dhfr.